Inositol phosphate metabolism in Listeria monocytogenes SLCC2378
Subsystem of Path2Models BMID000000142177, a genome-scale metabolic model of Listeria monocytogenes SLCC2378. It holds 10 reactions and 9 genes.
The model assigns no subsystems; reactions are grouped by the KEGG pathway of their KEGG reaction, so a group may be only a fragment of its pathway. Arrows are two-way because the pipeline did not curate directions.

- glycerone phosphate <=> D-glyceraldehyde 3-phosphate in the intracellular. D-glyceraldehyde-3-phosphate aldose-ketose-isomerase (EC 5.3.1.1), encoded by LMOSLCC2378_0363 or LMOSLCC2378_2460. KEGG R01015.
- H2O + 1D-myo-inositol 3-phosphate(2-) <=> myo-inositol + phosphate in the intracellular. 1D-myo-Inositol 3-phosphate phosphohydrolase (EC 3.1.3.25), encoded by LMOSLCC2378_1080. KEGG R01187.
- H2O + 1D-myo-inositol 4-phosphate(2-) <=> myo-inositol + phosphate in the intracellular. 1D-myo-Inositol 4-phosphate phosphohydrolase (EC 3.1.3.25), encoded by LMOSLCC2378_1080. KEGG R01186.
- H2O + 1D-myo-inositol 1-phosphate(2-) <=> myo-inositol + phosphate in the intracellular. 1D-myo-Inositol 1-phosphate phosphohydrolase (EC 3.1.3.25), encoded by LMOSLCC2378_1080. KEGG R01185.
- H2O + a 1-phosphatidyl-1D-myo-inositol <=> 1,2-diacyl-sn-glycerol + 1D-myo-inositol 1-phosphate(2-) in the intracellular. 1-Phosphatidyl-D-myo-inositol inositolphosphohydrolase (EC 3.1.4.3, 4.6.1.13), encoded by LMOSLCC2378_0218 or LMOSLCC2378_0214. KEGG R03332.
- H(+) + 3D-3,5/4-trihydroxycyclohexane-1,2-dione + H2O <=> H(+) + 5-deoxy-D-glucuronate in the intracellular. 3D-(3,5/4)-Trihydroxycyclohexane-1,2-dione acylhydrolase (decyclizing) (EC 3.7.1.-, 3.7.1.n2), encoded by LMOSLCC2378_0396. KEGG R08603.
- 5-dehydro-2-deoxy-D-gluconate <=> 5-deoxy-D-glucuronate in the intracellular. 5-Deoxy-glucuranate isomerase (EC 5.3.1.-, 5.3.1.n1), encoded by LMOSLCC2378_0394. KEGG R08503.
- H(+) + 6-phosphonato-5-dehydro-2-deoxy-D-gluconate(3-) + ADP <=> 5-dehydro-2-deoxy-D-gluconate + ATP in the intracellular. ATP:5-dehydro-2-deoxy-D-gluconate 6-phosphotransferase (EC 2.7.1.92), encoded by LMOSLCC2378_0395. KEGG R05661.
- CoA + 3-oxopropanoate + NAD(+) <=> NADH(2-) + CO(2) + acetyl-CoA(4-) in the intracellular. 3-Oxopropanoate:NAD+ oxidoreductase (decarboxylating, CoA-acetylating) (EC 1.2.1.-, 1.2.1.18, 1.2.1.27), encoded by LMOSLCC2378_0393. KEGG R00705.
- CO(2) + acetyl-CoA(4-) + NADPH <=> CoA + 3-oxopropanoate + NADP(+) in the intracellular. 3-Oxopropanoate:NADP+ oxidoreductase (decarboxylating, CoA-acetylating) (EC 1.2.1.-, 1.2.1.18), encoded by LMOSLCC2378_0393. KEGG R00706.

Genes: LMOSLCC2378_0363, LMOSLCC2378_2460, LMOSLCC2378_0393, LMOSLCC2378_1080, LMOSLCC2378_0218, LMOSLCC2378_0214, LMOSLCC2378_0396, LMOSLCC2378_0394, LMOSLCC2378_0395